AGORA2 Clostridium botulinum D str 1873: Pyruvate metabolism
Organism: Clostridium botulinum D str 1873
14 reactions and 21 genes.

1. acetaldehyde dehydrogenase (acetylating) (ACALD), EC 1.2.1.10
   Acetaldehyde + CoA + NAD+ <-> Acetyl-CoA + H+ + NADH  (cytosol)
   Genes: CLG_RS03950 or CLG_RS03995

2. Acetyl-CoA:carbon-dioxide ligase (ADP-forming) (ACCOACL), EC 6.4.1.2
   Acetyl-CoA + Carboxybiotin-carboxyl-carrier protein -> Holocarboxylase (biotin covalent bound to Lys residue of apoC) + Malonyl-CoA  (cytosol)
   Genes: CLG_RS02880 and CLG_RS02885

3. Pyruvate-flavodoxin oxidoreductase (EC 1.2.7.-) (POR4), EC 1.2.7.1
   Acetyl-CoA + CO2 + Reduced ferredoxin <-> CoA + Oxidized ferredoxin + H+ + Pyruvate  (cytosol)
   Genes: CLG_RS03245 or CLG_RS03260 or CLG_RS03255 or CLG_RS03250 or CLG_RS06320

4. pyruvate formate lyase (PFL), EC 2.3.1.54
   CoA + Pyruvate -> Acetyl-CoA + Formate  (cytosol)
   Genes: (CLG_RS03955 or CLG_RS01595) or (CLG_RS01600 or CLG_RS03960)

5. phosphotransacetylase (PTAr), EC 2.3.1.8
   Acetyl-CoA + phosphate <-> Acetyl phosphate + CoA  (cytosol)
   Genes: CLG_RS04850

6. acetate kinase (ACKr), EC 2.7.2.1
   Acetate + ATP <-> Acetyl phosphate + ADP  (cytosol)
   Genes: CLG_RS04855

7. 2-Oxogluterate synthase (AKGS), EC 1.2.4.2, 1.8.1.4, 2.3.1.61
   CO2 + NADH + Succinyl-CoA -> 2-Oxoglutarate + CoA + NAD+  (cytosol)

8. alcohol dehydrogenase (butanol) (ALCD4), EC 1.1.1.-
   butanol + NAD+ <-> Butanal + H+ + NADH  (cytosol)
   Genes: unknown gene and CLG_RS07930

9. Hydroxyacylglutathione Hydrolase (GLYOX), EC 3.1.2.6
   H2O + (R)-S-lactoylglutathionate(1-) -> Reduced glutathione + H+ + D-lactate  (cytosol)
   Genes: CLG_RS10380 or CLG_RS06360

10. L-Lactate dehydrogenase, irreversible (L_LACD)
   2 Ferricytochrome c + L-lactate -> 2 Ferrocytochrome C + 2 H+ + Pyruvate  (cytosol)
   Genes: CLG_RS10270

11. L-Lactate dehydrogenase (ubiquinone) (L_LACD2), EC 1.1.2.3
   L-lactate + Ubiquinone-8 -> Pyruvate + Ubiquinol-8  (cytosol)
   Genes: CLG_RS10270

12. L-Lactate dehydrogenase (menaquinone) (L_LACD3), EC 1.1.2.3
   L-lactate + Menaquinone 8 -> Menaquinol 8 + Pyruvate  (cytosol)
   Genes: CLG_RS10270

13. Malic Enzyme (NADP) (ME2), EC 1.1.1.40
   L-malate + NADP+ -> CO2 + NADPH + Pyruvate  (cytosol)
   Genes: CLG_RS08290

14. Methylglyoxal Synthase (MGSA), EC 4.2.3.3
   Dihydroxyacetone phosphate -> methylglyoxal + phosphate  (cytosol)
   Genes: CLG_RS07280